output_orthofinder_from_HS (PaulineGHG/aucomana), a genome-scale metabolic model of an organism or community that the file does not name: subsystems with one or two reactions (part 6 of 6)

1. ubiquinone/menaquinone biosynthesis methyltransferase UbiE
   S-adenosyl-L-methionine + demethylmenaquinol-7 => menaquinol-7 + S-adenosyl-L-homocysteine + H+  (cytosol)
   Genes: EC042_4213
Subsystem: menaquinol-7 biosynthesis

1. ubiquinone/menaquinone biosynthesis methyltransferase UbiE
   S-adenosyl-L-methionine + demethylmenaquinol-6 => menaquinol-6 + S-adenosyl-L-homocysteine + H+  (cytosol)
   Genes: EC042_4213
Subsystem: menaquinol-6 biosynthesis

1. 4-hydroxybenzoate polyprenyl transferase
   all-trans-heptaprenyl diphosphate + 4-Hydroxybenzoate => 4-hydroxy-3-heptaprenylbenzoate + diphosphate  (cytosol)
   Genes: EC042_4409
2. 3-demethylubiquinone-7 3-O-methyltransferase
   S-adenosyl-L-methionine + 3-demethylubiquinol-7 => H+ + ubiquinol-7 + S-adenosyl-L-homocysteine  (cytosol)
   Genes: EC042_2472
Subsystem: ubiquinol-7 biosynthesis (eukaryotic)

1. 4-hydroxybenzoate polyprenyl transferase
   all-trans-decaprenyl diphosphate + 4-Hydroxybenzoate => 4-hydroxy-3-decaprenylbenzoate + diphosphate  (cytosol)
   Genes: EC042_4409
2. 3-demethylubiquinone-9 3-O-methyltransferase
   S-adenosyl-L-methionine + 3-demethylubiquinol-10 => H+ + ubiquinol-10 + S-adenosyl-L-homocysteine  (cytosol)
   Genes: EC042_2472
Subsystem: ubiquinol-10 biosynthesis (eukaryotic)

1. putative flavin reductase rutF
   FMN + NADH + 2 H+ => FMNH2 + NAD+  (cytosol)
   Genes: (EC042_1591) or (EC042_1082)
Subsystem: dibenzothiophene desulfurization

1. long-chain-fatty-acid--CoA ligase
   palmitate + CoA + ATP => palmitoyl-CoA + diphosphate + AMP  (cytosol)
   Genes: EC042_1970
Subsystem: stearate biosynthesis I (animals and fungi)

1. long-chain-fatty-acid--CoA ligase
   palmitate + CoA + ATP => palmitoyl-CoA + diphosphate + AMP  (cytosol)
   Genes: EC042_1970
Subsystem: ceramide and sphingolipid recycling and degradation (yeast)

1. long-chain-fatty-acid--CoA ligase
   palmitate + CoA + ATP => palmitoyl-CoA + diphosphate + AMP  (cytosol)
   Genes: EC042_1970
Subsystem: sphingosine and sphingosine-1-phosphate metabolism

1. long-chain-fatty-acid--CoA ligase
   oleate + CoA + ATP => oleoyl-CoA + AMP + diphosphate  (cytosol)
   Genes: EC042_1970
Subsystem: linoleate biosynthesis II (animals)

1. long-chain-fatty-acid--CoA ligase
   oleate + CoA + ATP => oleoyl-CoA + AMP + diphosphate  (cytosol)
   Genes: EC042_1970
Subsystem: oleate biosynthesis I (plants)

1. betaine aldehyde dehydrogenase
   H2O + NAD+ + dimethyl(3-oxopropyl)sulfanium => dimethylsulfoniopropanoate + NADH + 2 H+  (cytosol)
   Genes: EC042_0345
Subsystem: dimethylsulfoniopropanoate biosynthesis I (Wollastonia)

1. betaine aldehyde dehydrogenase
   H2O + NAD+ + dimethyl(3-oxopropyl)sulfanium => dimethylsulfoniopropanoate + NADH + 2 H+  (cytosol)
   Genes: EC042_0345
Subsystem: dimethylsulfoniopropanoate biosynthesis II (Spartina)

1. arsenate reductase
   arsenate + glutathione + a glutaredoxin dithiol + 2 H+ => arsenous acid + a [glutaredoxin]-glutathione disulfide + H2O  (cytosol)
   Genes: (EC042_3788) or (EC042_2696)
Subsystem: arsenic detoxification (plants)

1. arsenate reductase
   arsenate + glutathione + a glutaredoxin dithiol + 2 H+ => arsenous acid + a [glutaredoxin]-glutathione disulfide + H2O  (cytosol)
   Genes: (EC042_3788) or (EC042_2696)
Subsystem: arsenic detoxification (yeast)

1. arsenate reductase
   arsenate + glutathione + a glutaredoxin dithiol + 2 H+ => arsenous acid + a [glutaredoxin]-glutathione disulfide + H2O  (cytosol)
   Genes: (EC042_3788) or (EC042_2696)
Subsystem: arsenate detoxification III

1. diamine N-acetyltransferase
   acetyl-CoA + spermine => N1-acetylspermine + CoA + H+  (cytosol)
   Genes: EC042_1731
2. diamine N-acetyltransferase
   acetyl-CoA + spermidine => N1-acetylspermidine + H+ + CoA  (cytosol)
   Genes: EC042_1731
Subsystem: spermine and spermidine degradation I

1. queuine tRNA-ribosyltransferase
   a guanine34 in tRNA + preQ1 => a 7-aminomethyl-7-deazaguanosine34 in tRNA + guanine  (cytosol)
   Genes: EC042_0439
2. S-adenosylmethionine:tRNA ribosyltransferase-isomerase
   S-adenosyl-L-methionine + a 7-aminomethyl-7-deazaguanosine34 in tRNA => an epoxyqueuosine34 in tRNA + adenine + L-methionine + H+  (cytosol)
   Genes: EC042_0438
Subsystem: queuosine biosynthesis III (queuosine salvage)

1. formyl-coenzyme A transferase
   formyl-CoA + oxalate <=> formate + oxalyl-CoA  (cytosol)
   Genes: EC042_2594
Subsystem: oxalate degradation II

1. beta-hydroxyacyl-(acyl-carrier-protein) dehydratase FabZ
   a (3R,5Z)-3-hydroxydodec-5-enoyl-[acp] => H2O + a (2E,5Z)-dodeca-3,5-dienoyl-[acp]  (cytosol)
   Genes: EC042_0178
Subsystem: (5Z)-dodecenoate biosynthesis II

1. beta-hydroxyacyl-(acyl-carrier-protein) dehydratase FabZ
   a (3R,5Z)-3-hydroxydodec-5-enoyl-[acp] => H2O + a (2E,5Z)-dodeca-3,5-dienoyl-[acp]  (cytosol)
   Genes: EC042_0178
Subsystem: (5Z)-dodecenoate biosynthesis I

1. tryptophan synthase
   (1S,2R)-1-C-(indol-3-yl)glycerol 3-phosphate <=> indole + D-glyceraldehyde 3-phosphate  (cytosol)
   Genes: (EC042_1387) or (EC042_1386)
Subsystem: DIBOA-glucoside biosynthesis

1. molybdopterin-guanine dinucleotide biosynthesis protein B
   MoO2-molybdopterin cofactor + GTP + H+ => guanylyl molybdenum cofactor + diphosphate  (cytosol)
   Genes: (EC042_4230) or (EC042_4229)
Subsystem: guanylyl molybdenum cofactor biosynthesis

1. taurine dioxygenase
   taurine + 2-oxoglutarate + dioxygen => H+ + sulfite + 2-aminoacetaldehyde + succinate + CO2  (cytosol)
   Genes: EC042_0402
Subsystem: taurine degradation IV

1. cysteine desulfurase
   L-cysteine + an [L-cysteine desulfurase]-L-cysteine => L-alanine + an [L-cysteine desulfurase]-S-sulfanyl-L-cysteine  (cytosol)
   Genes: (EC042_1847) or (EC042_3009) or (EC042_2734)
Subsystem: tRNA-uridine 2-thiolation (yeast mitochondria)

1. cysteine desulfurase
   L-cysteine + an [L-cysteine desulfurase]-L-cysteine => L-alanine + an [L-cysteine desulfurase]-S-sulfanyl-L-cysteine  (cytosol)
   Genes: (EC042_1847) or (EC042_3009) or (EC042_2734)
Subsystem: tRNA-uridine 2-thiolation (thermophilic bacteria)

1. cysteine desulfurase
   L-cysteine + an [L-cysteine desulfurase]-L-cysteine => L-alanine + an [L-cysteine desulfurase]-S-sulfanyl-L-cysteine  (cytosol)
   Genes: (EC042_1847) or (EC042_3009) or (EC042_2734)
Subsystem: tRNA-uridine 2-thiolation (cytoplasmic)

1. cysteine desulfurase
   L-cysteine + an [L-cysteine desulfurase]-L-cysteine => L-alanine + an [L-cysteine desulfurase]-S-sulfanyl-L-cysteine  (cytosol)
   Genes: (EC042_1847) or (EC042_3009) or (EC042_2734)
Subsystem: L-alanine biosynthesis III

1. cysteine desulfurase
   L-cysteine + an [L-cysteine desulfurase]-L-cysteine => L-alanine + an [L-cysteine desulfurase]-S-sulfanyl-L-cysteine  (cytosol)
   Genes: (EC042_1847) or (EC042_3009) or (EC042_2734)
Subsystem: tRNA-uridine 2-thiolation (mammalian mitochondria)

1. formate hydrogenlyase
   formate + an oxidized hydrogenase 3 => CO2 + a reduced hydrogenase 3  (cytosol)
   Genes: (EC042_2917) or (EC042_2913) or (EC042_2918) or (EC042_2916) or (EC042_2914) or (EC042_2915)
Subsystem: methanol oxidation to carbon dioxide

1. respiratory nitrate reductase
   nitrate [cytosol] + 2 H+ [cytosol] + a menaquinol [cytosol] => nitrite [cytosol] + H2O [cytosol] + a menaquinone [cytosol] + 2 H+ [extracellular]
   Genes: (EC042_1597) or (EC042_2447) or (EC042_1283) or (EC042_1285) or (EC042_1282) or (EC042_1594) or (EC042_1596)
Subsystem: nitrate reduction VIII (dissimilatory)

1. aldehyde dehydrogenase B
   acetaldehyde + NADP+ + H2O => acetate + NADPH + 2 H+  (cytosol)
   Genes: EC042_3898
Subsystem: pyruvate fermentation to acetate VIII

1. nickel-dependent hydrogenase 1, small subunit
   H2 + an oxidized unknown electron carrier <=> a reduced unknown two electron carrier  (cytosol)
   Genes: (EC042_1838) or (EC042_1548) or (EC042_1125) or (EC042_1057) or (EC042_3287) or (EC042_3284)
Subsystem: hydrogen oxidation I (aerobic)

1. phosphoheptose isomerase
   D-sedoheptulose 7-phosphate => D-glycero-D-manno-heptose 7-phosphate  (cytosol)
   Genes: EC042_0239
Subsystem: GDP-D-glycero-alpha-D-manno-heptose biosynthesis

1. acetyl-CoA carboxylase, carboxyl transferase, beta subunit
   acetyl-CoA + a [carboxyl-carrier protein dimer]-N6-carboxybiotinyl-L-lysine => malonyl-CoA + a [biotin carboxyl-carrier-protein dimer]-N6-biotinyl-L-lysine  (cytosol)
   Genes: (EC042_0183) or (EC042_2557)
Subsystem: candicidin biosynthesis

1. lipoate-protein ligase A
   a [lipoyl-carrier protein]-L-lysine + octanoate + ATP => a [lipoyl-carrier protein] N6-octanoyl-L-lysine + AMP + diphosphate + H+  (cytosol)
   Genes: EC042_4883
2. lipoic acid synthetase
   a [lipoyl-carrier protein] N6-octanoyl-L-lysine + 2 a reduced ferredoxin [iron-sulfur] cluster + 2 S-adenosyl-L-methionine + an [Fe-S] cluster scaffold protein carrying a [4Fe-4S]+2 cluster + 6 H+ => a [lipoyl-carrier protein]-N6-[(R)-dihydrolipoyl]-L-lysine + 2 5'-deoxyadenosine + 2 L-methionine + an [Fe-S] cluster scaffold protein + 2 S2- + 4 Fe2+ + 2 an oxidized ferredoxin [iron-sulfur] cluster  (cytosol)
   Genes: EC042_0663
Subsystem: lipoate biosynthesis and incorporation II

1. muramoyltetrapeptide carboxypeptidase
   L-alanyl-γ-D-glutamyl-meso-2,6-diaminopimeloyl-D-alanine + H2O => L-alanyl-γ-D-glutamyl-meso-diaminopimelate + D-alanine  (cytosol)
   Genes: EC042_1243
Subsystem: muropeptide degradation

1. hydrogen:menaquinone oxidoreductase
   a menaquinone [cytosol] + 2 H+ [cytosol] + H2 [extracellular] <=> a menaquinol [cytosol] + 2 H+ [extracellular]
   Genes: (EC042_1838) or (EC042_1548) or (EC042_1125) or (EC042_1057) or (EC042_3287) or (EC042_3286) or (EC042_1058) or (EC042_3284) or (EC042_3285) or (EC042_1059)
Subsystem: hydrogen to trimethylamine N-oxide electron transfer

1. sn-glycerol 3-phosphate:ubiquinone oxidoreductase
   a ubiquinone + sn-glycerol 3-phosphate => an ubiquinol + glycerone phosphate  (cytosol)
   Genes: (EC042_2485) or (EC042_3686) or (EC042_2484) or (EC042_2486)
Subsystem: glycerol-3-phosphate to cytochrome bo oxidase electron transfer

1. cytochrome d ubiquinol oxidase
   2 an ubiquinol [cytosol] + dioxygen [cytosol] + 4 H+ [cytosol] => 2 a ubiquinone [cytosol] + 4 H+ [extracellular] + 2 H2O [cytosol]
   Genes: (EC042_1064) or (EC042_0759) or (EC042_0760) or (EC042_1063)
2. succinate dehydrogenase
   a ubiquinone + succinate => an ubiquinol + fumarate  (cytosol)
   Genes: (EC042_0739) or (EC042_0742) or (EC042_0741) or (EC042_4630) or (EC042_4629)
Subsystem: succinate to cytochrome bd oxidase electron transfer

1. cytochrome d ubiquinol oxidase
   2 an ubiquinol [cytosol] + dioxygen [cytosol] + 4 H+ [cytosol] => 2 a ubiquinone [cytosol] + 4 H+ [extracellular] + 2 H2O [cytosol]
   Genes: (EC042_1064) or (EC042_0759) or (EC042_0760) or (EC042_1063)
2. NADH-quinone oxidoreductase
   a ubiquinone + NADH + H+ => an ubiquinol + NAD+  (cytosol)
   Genes: (EC042_2521) or (EC042_2527) or (EC042_2524) or (EC042_2519) or (EC042_2522) or (EC042_2529) or (EC042_2518) or (EC042_2525) or (EC042_2528) or (EC042_2523) or (EC042_2517) or (EC042_2526) or (EC042_2520)
Subsystem: NADH to cytochrome bd oxidase electron transfer II

1. cytochrome d ubiquinol oxidase
   2 an ubiquinol [cytosol] + dioxygen [cytosol] + 4 H+ [cytosol] => 2 a ubiquinone [cytosol] + 4 H+ [extracellular] + 2 H2O [cytosol]
   Genes: (EC042_1064) or (EC042_0759) or (EC042_0760) or (EC042_1063)
Subsystem: pyruvate to cytochrome bd oxidase electron transfer

1. NADH-quinone oxidoreductase
   a ubiquinone + NADH + H+ => an ubiquinol + NAD+  (cytosol)
   Genes: (EC042_2521) or (EC042_2527) or (EC042_2524) or (EC042_2519) or (EC042_2522) or (EC042_2529) or (EC042_2518) or (EC042_2525) or (EC042_2528) or (EC042_2523) or (EC042_2517) or (EC042_2526) or (EC042_2520)
2. periplasmic nitrate reductase, large subunit
   an ubiquinol [cytosol] + 2 H+ [cytosol] + nitrate [cytosol] => a ubiquinone [cytosol] + 2 H+ [extracellular] + nitrite [cytosol] + H2O [cytosol]
   Genes: (EC042_1597) or (EC042_2447) or (EC042_1283) or (EC042_1285) or (EC042_1282) or (EC042_1594) or (EC042_1596)
Subsystem: nitrate reduction VIIIb (dissimilatory)

1. NADH-quinone oxidoreductase
   a ubiquinone + NADH + H+ => an ubiquinol + NAD+  (cytosol)
   Genes: (EC042_2521) or (EC042_2527) or (EC042_2524) or (EC042_2519) or (EC042_2522) or (EC042_2529) or (EC042_2518) or (EC042_2525) or (EC042_2528) or (EC042_2523) or (EC042_2517) or (EC042_2526) or (EC042_2520)
2. succinate dehydrogenase
   a ubiquinone + succinate => an ubiquinol + fumarate  (cytosol)
   Genes: (EC042_0739) or (EC042_0742) or (EC042_0741) or (EC042_4630) or (EC042_4629)
Subsystem: aerobic respiration II (cytochrome c) (yeast)

1. NADH-quinone oxidoreductase
   a ubiquinone + NADH + H+ => an ubiquinol + NAD+  (cytosol)
   Genes: (EC042_2521) or (EC042_2527) or (EC042_2524) or (EC042_2519) or (EC042_2522) or (EC042_2529) or (EC042_2518) or (EC042_2525) or (EC042_2528) or (EC042_2523) or (EC042_2517) or (EC042_2526) or (EC042_2520)
Subsystem: NADH to cytochrome bo oxidase electron transfer II

1. fatty oxidation complex, alpha subunit FadB
   (2E,5Z)-tetradecenoyl-CoA <=> (3E,5Z)-tetradeca-3,5-dienoyl-CoA  (cytosol)
   Genes: EC042_4224
2. acyl-CoA thioesterase YciA
   (3E,5Z)-tetradeca-3,5-dienoyl-CoA + H2O => H+ + (3E,5Z)-tetradecadienoate + CoA  (cytosol)
   Genes: (EC042_1307) or (EC042_0490)
Subsystem: oleate beta-oxidation (thioesterase-dependent, yeast)

1. autoinducer-2 kinase
   autoinducer 2 + ATP => H+ + (2S)-2-hydroxy-3,4-dioxopentyl phosphate + ADP  (cytosol)
   Genes: EC042_1644
Subsystem: autoinducer AI-2 degradation

1. tRNA delta(2)-isopentenylpyrophosphate transferase
   an adenosine37 in tRNA + prenyl diphosphate => N6-(3-methylbut-2-en-1-yl)-adenosine37 in tRNA + diphosphate  (cytosol)
   Genes: EC042_4644
Subsystem: cis-zeatin biosynthesis

1. quinoprotein glucose dehydrogenase
   a ubiquinone [cytosol] + D-glucopyranose [extracellular] => an ubiquinol [cytosol] + D-glucono-1,5-lactone [extracellular]
   Genes: EC042_0123
Subsystem: glucose degradation (oxidative)

1. nitrite reductase [NAD(P)H]
   nitrite + 3 NAD(P)H + 5 H+ => ammonium + 3 NAD(P)+ + 2 H2O  (cytosol)
   Genes: (EC042_3628) or (EC042_3627)
Subsystem: alkylnitronates degradation

1. MTA/SAH nucleosidase
   5'-deoxyadenosine + H2O => 5-deoxy-D-ribose + adenine  (cytosol)
   Genes: EC042_0159
Subsystem: 5'-deoxyadenosine degradation II

1. phosphonate C-P lyase system protein PhnL
   methylphosphonate + ATP => α-D-ribose-1-methylphosphonate-5-triphosphate + adenine  (cytosol)
   Genes: (EC042_4463) or (EC042_4468)
Subsystem: methylphosphonate degradation II

1. phosphonate C-P lyase system protein PhnL
   methylphosphonate + ATP => α-D-ribose-1-methylphosphonate-5-triphosphate + adenine  (cytosol)
   Genes: (EC042_4463) or (EC042_4468)
Subsystem: methylphosphonate degradation I

1. 6-phospho-beta-glucosidase
   N-monoacetylchitobiose 6'-phosphate + H2O => N-acetyl-D-glucosamine 6-phosphate + D-glucosamine  (cytosol)
   Genes: (EC042_2909) or (EC042_1899) or (EC042_3113) or (EC042_3113)
Subsystem: chitobiose degradation

1. bifunctional protein PutA
   a ubiquinone + L-proline => an ubiquinol + H+ + (S)-1-pyrroline-5-carboxylate  (cytosol)
   Genes: EC042_1089
Subsystem: proline to cytochrome bo oxidase electron transfer

1. glutaredoxin
   a protein with a disulfide bond + a glutaredoxin dithiol => a protein with reduced L-cysteine residues + an oxidized glutaredoxin  (cytosol)
   Genes: (EC042_3920) or (EC042_0940)
Subsystem: glutathione-glutaredoxin redox reactions

1. xanthine dehydrogenase, iron-sulfur binding subunit
   xanthine + H2O + NAD+ <=> urate + NADH + H+  (cytosol)
   Genes: (EC042_3077) or (EC042_3078) or (EC042_3079)
Subsystem: caffeine degradation III (bacteria, via demethylation)

1. xanthine dehydrogenase, iron-sulfur binding subunit
   xanthine + H2O + NAD+ <=> urate + NADH + H+  (cytosol)
   Genes: (EC042_3077) or (EC042_3078) or (EC042_3079)
Subsystem: theophylline degradation

1. lipoyltransferase
   an octanoyl-[acp] + a [lipoyl-carrier protein]-L-lysine => a [lipoyl-carrier protein] N6-octanoyl-L-lysine + a soluble [acyl-carrier protein] + H+  (cytosol)
   Genes: EC042_0665
2. lipoic acid synthetase
   a [lipoyl-carrier protein] N6-octanoyl-L-lysine + 2 a reduced ferredoxin [iron-sulfur] cluster + 2 S-adenosyl-L-methionine + an [Fe-S] cluster scaffold protein carrying a [4Fe-4S]+2 cluster + 6 H+ => a [lipoyl-carrier protein]-N6-[(R)-dihydrolipoyl]-L-lysine + 2 5'-deoxyadenosine + 2 L-methionine + an [Fe-S] cluster scaffold protein + 2 S2- + 4 Fe2+ + 2 an oxidized ferredoxin [iron-sulfur] cluster  (cytosol)
   Genes: EC042_0663
Subsystem: lipoate biosynthesis and incorporation I

1. succinate dehydrogenase
   succinate [extracellular] + a plastoquinone [cytosol] => fumarate [extracellular] + a plastoquinol [cytosol]
   Genes: (EC042_0741) or (EC042_4630) or (EC042_4629) or (EC042_0742)
Subsystem: succinate to chytochrome c oxidase via cytochrome c6

1. succinate dehydrogenase
   succinate [extracellular] + a plastoquinone [cytosol] => fumarate [extracellular] + a plastoquinol [cytosol]
   Genes: (EC042_0741) or (EC042_4630) or (EC042_4629) or (EC042_0742)
Subsystem: succinate to plastoquinol oxidase

1. succinate dehydrogenase
   succinate [extracellular] + a plastoquinone [cytosol] => fumarate [extracellular] + a plastoquinol [cytosol]
   Genes: (EC042_0741) or (EC042_4630) or (EC042_4629) or (EC042_0742)
Subsystem: succinate to cytochrome c oxidase via plastocyanin

1. gamma-glutamyltransferase
   a proteinogenic amino acid + leukotriene-C4 => an α-(γ-L-glutamyl)-L-amino acid + leukotriene-D4  (cytosol)
   Genes: EC042_3708
Subsystem: leukotriene biosynthesis

1. S-adenosylmethionine synthetase
   ATP + H2O + L-methionine => S-adenosyl-L-methionine + phosphate + diphosphate  (cytosol)
   Genes: EC042_3149
Subsystem: 2'-deoxymugineic acid phytosiderophore biosynthesis

1. S-adenosylmethionine synthetase
   ATP + H2O + L-methionine => S-adenosyl-L-methionine + phosphate + diphosphate  (cytosol)
   Genes: EC042_3149
Subsystem: S-adenosyl-L-methionine biosynthesis

1. S-adenosylmethionine synthetase
   ATP + H2O + L-methionine => S-adenosyl-L-methionine + phosphate + diphosphate  (cytosol)
   Genes: EC042_3149
Subsystem: L-methionine degradation I (to L-homocysteine)

1. S-adenosylmethionine synthetase
   ATP + H2O + L-methionine => S-adenosyl-L-methionine + phosphate + diphosphate  (cytosol)
   Genes: EC042_3149
Subsystem: ethylene biosynthesis I (plants)

1. S-adenosylmethionine decarboxylase
   S-adenosyl-L-methionine + H+ => CO2 + S-adenosyl 3-(methylsulfanyl)propylamine  (cytosol)
   Genes: EC042_0119
Subsystem: spermine biosynthesis

1. S-adenosylmethionine decarboxylase
   S-adenosyl-L-methionine + H+ => CO2 + S-adenosyl 3-(methylsulfanyl)propylamine  (cytosol)
   Genes: EC042_0119
2. spermidine synthase
   putrescine + S-adenosyl 3-(methylsulfanyl)propylamine <=> H+ + spermidine + S-methyl-5'-thioadenosine  (cytosol)
   Genes: EC042_0120
Subsystem: spermidine biosynthesis I

1. fructose-bisphosphate aldolase
   D-sedoheptulose 1,7-bisphosphate <=> glycerone phosphate + D-erythrose 4-phosphate  (cytosol)
   Genes: (EC042_3134) or (EC042_2329)
Subsystem: sedoheptulose bisphosphate bypass

1. putative serine palmitoyltransferase
   palmitoyl-CoA + H+ + L-serine => 3-dehydrosphinganine + CO2 + CoA  (cytosol)
   Genes: EC042_3268
Subsystem: ceramide de novo biosynthesis

1. putative serine palmitoyltransferase
   palmitoyl-CoA + H+ + L-serine => 3-dehydrosphinganine + CO2 + CoA  (cytosol)
   Genes: EC042_3268
Subsystem: sphingolipid biosynthesis (plants)

1. serine O-acetyltransferase
   L-serine + acetyl-CoA => O-acetyl-L-serine + CoA  (cytosol)
   Genes: EC042_3917
2. cysteine synthase B
   O-acetyl-L-serine + thiosulfate <=> H+ + S-sulfo-L-cysteine + acetate  (cytosol)
   Genes: EC042_2630
Subsystem: L-cysteine biosynthesis VII (from S-sulfo-L-cysteine)

1. serine O-acetyltransferase
   L-serine + acetyl-CoA => O-acetyl-L-serine + CoA  (cytosol)
   Genes: EC042_3917
Subsystem: D-cycloserine biosynthesis

1. serine O-acetyltransferase
   L-serine + acetyl-CoA => O-acetyl-L-serine + CoA  (cytosol)
   Genes: EC042_3917
Subsystem: N-3-oxalyl-L-2,3-diaminopropanoate biosynthesis

1. sorbitol-6-phosphate 2-dehydrogenase
   D-sorbitol 6-phosphate + NAD+ <=> keto-D-fructose 6-phosphate + NADH + H+  (cytosol)
   Genes: EC042_2898
Subsystem: D-sorbitol degradation II

1. succinate-CoA ligase
   succinate + CoA + ATP <=> succinyl-CoA + ADP + phosphate  (cytosol)
   Genes: (EC042_0746) or (EC042_0745)
Subsystem: pyruvate fermentation to acetate VI

1. succinate dehydrogenase
   a ubiquinone + succinate => an ubiquinol + fumarate  (cytosol)
   Genes: (EC042_0739) or (EC042_0742) or (EC042_0741) or (EC042_4630) or (EC042_4629)
Subsystem: succinate to cytochrome bo oxidase electron transfer

1. sulfate adenylyltransferase
   H+ + ATP + sulfate <=> adenosine 5'-phosphosulfate + diphosphate  (cytosol)
   Genes: (EC042_2946) or (EC042_2945)
2. sulfite reductase
   sulfite + 3 NADPH + 5 H+ => hydrogen sulfide + 3 H2O + 3 NADP+  (cytosol)
   Genes: (EC042_2958) or (EC042_2959)
Subsystem: assimilatory sulfate reduction III

1. sulfate adenylyltransferase
   H+ + ATP + sulfate <=> adenosine 5'-phosphosulfate + diphosphate  (cytosol)
   Genes: (EC042_2946) or (EC042_2945)
Subsystem: assimilatory sulfate reduction II

1. sulfate adenylyltransferase
   H+ + ATP + sulfate <=> adenosine 5'-phosphosulfate + diphosphate  (cytosol)
   Genes: (EC042_2946) or (EC042_2945)
Subsystem: sulfite oxidation III

1. sulfate adenylyltransferase
   H+ + ATP + sulfate <=> adenosine 5'-phosphosulfate + diphosphate  (cytosol)
   Genes: (EC042_2946) or (EC042_2945)
Subsystem: dissimilatory sulfate reduction I (to hydrogen sufide))

1. superoxide dismutase (Cu-Zn)
   2 superoxide + 2 H+ => hydrogen peroxide + dioxygen  (cytosol)
   Genes: (EC042_1825) or (EC042_1816) or (EC042_4281)
Subsystem: ethylene biosynthesis III (microbes)

1. putative tagatose-6-phosphate kinase
   D-tagatofuranose 6-phosphate + ATP => H+ + D-tagatofuranose 1,6-bisphosphate + ADP  (cytosol)
   Genes: EC042_2327
2. D-tagatose-bisphosphate aldolase, class II, non-catalytic subunit
   D-tagatofuranose 1,6-bisphosphate => glycerone phosphate + D-glyceraldehyde 3-phosphate  (cytosol)
   Genes: (EC042_3431) or (EC042_3423)
Subsystem: lactose and galactose degradation I

1. thiamine kinase
   thiamine + ATP => H+ + thiamine phosphate + ADP  (cytosol)
   Genes: EC042_1176
2. thiamine-monophosphate kinase
   thiamine phosphate + ATP => thiamine diphosphate + ADP  (cytosol)
   Genes: EC042_0452
Subsystem: thiamine salvage I

1. thiamine-phosphate pyrophosphorylase
   4-methyl-5-(2-phosphooxyethyl)thiazole + 4-amino-2-methyl-5-(diphosphooxymethyl)pyrimidine + H+ => thiamine phosphate + diphosphate  (cytosol)
   Genes: EC042_4360
Subsystem: thiamine diphosphate biosynthesis IV (eukaryotes)

1. acyl-CoA thioesterase YciA
   a 2,3,4-saturated fatty acyl CoA + H2O => a 2,3,4-saturated fatty acid + CoA + H+  (cytosol)
   Genes: (EC042_1307) or (EC042_0490) or (EC042_0544)
Subsystem: acyl-CoA hydrolysis

1. thioredoxin-disulfide reductase
   an oxidized thioredoxin + NADPH + H+ => a reduced thioredoxin + NADP+  (cytosol)
   Genes: EC042_0980
Subsystem: thioredoxin pathway

1. rhodanese domain protein
   thiosulfate + hydrogen cyanide => 2 H+ + sulfite + thiocyanate  (cytosol)
   Genes: (EC042_3685) or (EC042_3921) or (EC042_1436) or (EC042_1123)
Subsystem: thiosulfate disproportionation IV (rhodanese)

1. threonine ammonia-lyase, biosynthetic
   L-threonine => ammonium + 2-oxobutanoate  (cytosol)
   Genes: (EC042_3409) or (EC042_2995) or (EC042_4150)
Subsystem: L-threonine degradation V

1. L-threonine 3-dehydrogenase
   L-threonine + NAD+ => L-2-amino-3-oxobutanoate + NADH + H+  (cytosol)
   Genes: EC042_3926
Subsystem: aminopropanol phosphate biosynthesis II

1. L-threonine 3-dehydrogenase
   L-threonine + NAD+ => L-2-amino-3-oxobutanoate + NADH + H+  (cytosol)
   Genes: EC042_3926
Subsystem: L-threonine degradation III (to methylglyoxal)

1. low-specificity L-threonine aldolase
   L-threonine <=> glycine + acetaldehyde  (cytosol)
   Genes: EC042_0962
Subsystem: glycine biosynthesis IV

1. multidrug resistance, ATP-binding protein mdlA
   ATP [cytosol] + glucosyl-oleandomycin [cytosol] + H2O [cytosol] => ADP [cytosol] + glucosyl-oleandomycin [extracellular] + phosphate [cytosol] + H+ [cytosol]
   Genes: (EC042_0487) or (EC042_0486)
Subsystem: oleandomycin activation/inactivation

1. alpha,alpha-trehalose-phosphate synthase (UDP-forming)
   UDP-α-D-glucose + D-glucopyranose 6-phosphate => α,α-trehalose 6-phosphate + UDP + H+  (cytosol)
   Genes: EC042_2060
2. trehalose-phosphatase
   α,α-trehalose 6-phosphate + H2O => α,α-trehalose + phosphate  (cytosol)
   Genes: EC042_2061
Subsystem: trehalose biosynthesis I

1. trehalose-phosphatase
   α,α-trehalose 6-phosphate + H2O => α,α-trehalose + phosphate  (cytosol)
   Genes: EC042_2061
Subsystem: trehalose biosynthesis III

1. trehalose-phosphatase
   α,α-trehalose 6-phosphate + H2O => α,α-trehalose + phosphate  (cytosol)
   Genes: EC042_2061
Subsystem: trehalose biosynthesis II

1. aspartate transaminase
   L-tryptophan + 2-oxoglutarate <=> (indol-3-yl)pyruvate + L-glutamate  (cytosol)
   Genes: EC042_1019
Subsystem: indole-3-acetate biosynthesis VI (bacteria)

1. aspartate transaminase
   L-tryptophan + 2-oxoglutarate <=> (indol-3-yl)pyruvate + L-glutamate  (cytosol)
   Genes: EC042_1019
Subsystem: indole-3-acetate biosynthesis II

1. aspartate transaminase
   L-tryptophan + 2-oxoglutarate <=> (indol-3-yl)pyruvate + L-glutamate  (cytosol)
   Genes: EC042_1019
Subsystem: L-tryptophan degradation IV (via indole-3-lactate)

1. aspartate transaminase
   L-tryptophan + 2-oxoglutarate <=> (indol-3-yl)pyruvate + L-glutamate  (cytosol)
   Genes: EC042_1019
Subsystem: L-tryptophan degradation XIII (Stickland reaction)

1. aspartate transaminase
   L-tryptophan + 2-oxoglutarate <=> (indol-3-yl)pyruvate + L-glutamate  (cytosol)
   Genes: EC042_1019
Subsystem: L-tryptophan degradation VIII (to tryptophol)

1. aspartate transaminase
   L-tyrosine + 2-oxoglutarate <=> 3-(4-hydroxyphenyl)pyruvate + L-glutamate  (cytosol)
   Genes: (EC042_1019) or (EC042_4422)
Subsystem: L-tyrosine degradation II

1. aspartate transaminase
   L-tyrosine + 2-oxoglutarate <=> 3-(4-hydroxyphenyl)pyruvate + L-glutamate  (cytosol)
   Genes: (EC042_1019) or (EC042_4422)
Subsystem: L-tyrosine degradation I

1. aspartate transaminase
   L-tyrosine + 2-oxoglutarate <=> 3-(4-hydroxyphenyl)pyruvate + L-glutamate  (cytosol)
   Genes: (EC042_1019) or (EC042_4422)
Subsystem: atromentin biosynthesis

1. aspartate transaminase
   L-tyrosine + 2-oxoglutarate <=> 3-(4-hydroxyphenyl)pyruvate + L-glutamate  (cytosol)
   Genes: (EC042_1019) or (EC042_4422)
Subsystem: L-tyrosine degradation III

1. aspartate transaminase
   L-tyrosine + 2-oxoglutarate <=> 3-(4-hydroxyphenyl)pyruvate + L-glutamate  (cytosol)
   Genes: (EC042_1019) or (EC042_4422)
Subsystem: 4-hydroxyphenylpyruvate biosynthesis

1. aspartate transaminase
   L-tyrosine + 2-oxoglutarate <=> 3-(4-hydroxyphenyl)pyruvate + L-glutamate  (cytosol)
   Genes: (EC042_1019) or (EC042_4422)
Subsystem: L-tyrosine degradation V (Stickland reaction)

1. aspartate transaminase
   L-tyrosine + 2-oxoglutarate <=> 3-(4-hydroxyphenyl)pyruvate + L-glutamate  (cytosol)
   Genes: (EC042_1019) or (EC042_4422)
Subsystem: rosmarinic acid biosynthesis I

1. aspartate transaminase
   L-tyrosine + 2-oxoglutarate <=> 3-(4-hydroxyphenyl)pyruvate + L-glutamate  (cytosol)
   Genes: (EC042_1019) or (EC042_4422)
Subsystem: (S)-reticuline biosynthesis I

1. aspartate transaminase
   L-tyrosine + 2-oxoglutarate <=> 3-(4-hydroxyphenyl)pyruvate + L-glutamate  (cytosol)
   Genes: (EC042_1019) or (EC042_4422)
Subsystem: 4-hydroxybenzoate biosynthesis I (eukaryotes)

1. aspartate transaminase
   L-tyrosine + 2-oxoglutarate <=> 3-(4-hydroxyphenyl)pyruvate + L-glutamate  (cytosol)
   Genes: (EC042_1019) or (EC042_4422)
Subsystem: L-tyrosine degradation IV (to 4-methylphenol)

1. UDP-N-acetylglucosamine 2-epimerase
   UDP-N-acetyl-α-D-glucosamine <=> UDP-N-acetyl-α-D-mannosamine  (cytosol)
   Genes: EC042_4163
2. UDP-N-acetyl-D-mannosamine dehydrogenase
   UDP-N-acetyl-α-D-mannosamine + 2 NAD+ + H2O => UDP-N-acetyl-α-D-mannosaminuronate + 2 NADH + 3 H+  (cytosol)
   Genes: EC042_4164
Subsystem: UDP-N-acetyl-alpha-D-mannosaminouronate biosynthesis

1. UDP-glucose 4-epimerase
   UDP-α-D-glucose <=> UDP-α-D-galactose  (cytosol)
   Genes: EC042_0779
Subsystem: mycolyl-arabinogalactan-peptidoglycan complex biosynthesis

1. UDP-glucose 4-epimerase
   UDP-α-D-glucose <=> UDP-α-D-galactose  (cytosol)
   Genes: EC042_0779
Subsystem: UDP-alpha-D-galactose biosynthesis

1. UDP-glucose 4-epimerase
   UDP-α-D-glucose <=> UDP-α-D-galactose  (cytosol)
   Genes: EC042_0779
Subsystem: colanic acid building blocks biosynthesis

1. UDP-glucose 4-epimerase
   UDP-α-D-glucose <=> UDP-α-D-galactose  (cytosol)
   Genes: EC042_0779
Subsystem: superpathway of UDP-glucose-derived O-antigen building blocks biosynthesis

1. UDP-glucose 6-dehydrogenase
   UDP-α-D-glucose + 2 NAD+ + H2O => UDP-α-D-glucuronate + 2 NADH + 3 H+  (cytosol)
   Genes: EC042_2271
Subsystem: UDP-alpha-D-glucuronate biosynthesis (from UDP-glucose)

1. UDP-glucose 6-dehydrogenase
   UDP-α-D-glucose + 2 NAD+ + H2O => UDP-α-D-glucuronate + 2 NADH + 3 H+  (cytosol)
   Genes: EC042_2271
Subsystem: teichuronic acid biosynthesis (B. subtilis 168)

1. uracil phosphoribosyltransferase
   5-phospho-α-D-ribose 1-diphosphate + uracil => diphosphate + UMP  (cytosol)
   Genes: EC042_2699
Subsystem: pyrimidine nucleobases salvage I

1. ureidoglycolate hydrolase
   2 H+ + H2O + (S)-ureidoglycolate => 2 ammonium + CO2 + glyoxylate  (cytosol)
   Genes: EC042_0549
Subsystem: allantoin degradation to glyoxylate II

1. ureidoglycolate hydrolase
   (S)-ureidoglycolate => urea + glyoxylate  (cytosol)
   Genes: EC042_0549
Subsystem: allantoin degradation to glyoxylate III

1. ureidoglycolate hydrolase
   (S)-ureidoglycolate => urea + glyoxylate  (cytosol)
   Genes: EC042_0549
Subsystem: allantoin degradation to glyoxylate I

1. uroporphyrinogen decarboxylase
   uroporphyrinogen-III + 4 H+ => coproporphyrinogen III + 4 CO2  (cytosol)
   Genes: EC042_4364
Subsystem: heme b biosynthesis IV (Gram-positive bacteria)

1. purine nucleoside phosphorylase
   xanthosine + phosphate => xanthine + α-D-ribose-1-phosphate  (cytosol)
   Genes: EC042_4881
2. xanthine phosphoribosyltransferase
   xanthine + 5-phospho-α-D-ribose 1-diphosphate => XMP + diphosphate  (cytosol)
   Genes: EC042_0299
Subsystem: xanthine and xanthosine salvage

1. xylose isomerase
   D-xylose <=> D-xylulose  (cytosol)
   Genes: EC042_3871
2. xylulokinase
   D-xylulose + ATP => H+ + D-xylulose 5-phosphate + ADP  (cytosol)
   Genes: EC042_3870
Subsystem: D-xylose degradation I

1. xylulokinase
   D-xylulose + ATP => H+ + D-xylulose 5-phosphate + ADP  (cytosol)
   Genes: EC042_3870
Subsystem: D-arabitol degradation

1. xylulokinase
   D-xylulose + ATP => H+ + D-xylulose 5-phosphate + ADP  (cytosol)
   Genes: EC042_3870
Subsystem: xylitol degradation